# Phosphatidylethanolamine Biosynthesis PE(22:5(4Z,7Z,10Z,13Z,16Z)/18:3(6Z,9Z,12Z)) (SMP0015760, PW016632)

Organism: Homo sapiens
Category: Metabolite Pathway / Metabolic

## Summary
Phosphatidylethanolamines (PE) are a class of phospholipids that incorporate a phosphoric acid headgroup into a diacylglycerol backbone. They are the second most abundant phospholipid in eukaryotic cell membranes, and contrary to phosphatidylcholine, it is concentrated with phosphatidylserine in the cell membrane's inner leaflet. In Homo sapiens, there exist two phosphatidylethanolamine biosynthesis pathways. In the visualization, all enzymes that are dark green in colour are membrane-localized. The first pathway synthesizes phosphatidylethanolamine from ethanolamine via the Kennedy pathway. First, the cytosol-localized enzyme choline/ethanolamine kinase catalyzes the conversion of choline into phosphocholine. Second, choline-phosphate cytidylyltransferase, localized to the endoplasmic reticulum membrane, catalyzes the conversion of phosphocholine to CDP-choline. Last, choline/ethanolaminephosphotransferase catalyzes phosphatidylcholine biosynthesis from CDP-choline. It requires either magnesium or manganese ions as cofactors. Phosphatidylethanolamine is also synthesized from phosphatidylserine at the mitochondrial inner membrane by phosphatidylserine decarboxylase. Phosphatidylserine, itself, is synthesized using a base-exchange reaction with phosphatidylcholine. This reaction is catalyzed by phosphatidylserine synthase which is located in the endoplasmic reticulum membrane.

## Reactions
1. L-Serine + PC(22:5(4Z,7Z,10Z,13Z,16Z)/18:3(6Z,9Z,12Z)) => PS(22:5(4Z,7Z,10Z,13Z,16Z)/18:3(6Z,9Z,12Z)) + Choline; catalyst: Phosphatidylserine synthase 1 (PTDSS1); EC 2.7.8.-
2. PS(22:5(4Z,7Z,10Z,13Z,16Z)/18:3(6Z,9Z,12Z)) => Carbon dioxide + PE(22:5(4Z,7Z,10Z,13Z,16Z)/18:3(6Z,9Z,12Z)); catalyst: Phosphatidylserine decarboxylase proenzyme (PISD)
3. Ethanolamine + Adenosine triphosphate => Adenosine diphosphate + Hydrogen Ion + O-Phosphoethanolamine; catalyst: Choline kinase alpha (CHKA); EC 2.7.1.82
4. Cytidine triphosphate + O-Phosphoethanolamine => CDP-Ethanolamine + Pyrophosphate; catalyst: Ethanolamine-phosphate cytidylyltransferase (PCYT2); EC 2.7.7.14
5. DG(22:5(4Z,7Z,10Z,13Z,16Z)/18:3(6Z,9Z,12Z)/0:0) + CDP-Ethanolamine => Cytidine monophosphate + PE(22:5(4Z,7Z,10Z,13Z,16Z)/18:3(6Z,9Z,12Z)); catalyst: Choline/ethanolaminephosphotransferase 1 (CEPT1)

## Linked pathways
Phosphatidylcholine Biosynthesis via PC(22:5(4Z,7Z,10Z,13Z,16Z)/18:3(6Z,9Z,12Z))

## Proteins
Phosphatidylserine synthase 1 (PTDSS1, P48651); Phosphatidylserine decarboxylase proenzyme (PISD, Q9UG56); Ethanolamine-phosphate cytidylyltransferase (PCYT2, Q99447); Choline/ethanolaminephosphotransferase 1 (CEPT1, Q9Y6K0); Choline kinase alpha (CHKA, P35790)

## Metabolites
Adenosine diphosphate; Adenosine triphosphate; CDP-Ethanolamine; Carbon dioxide; Choline; Cytidine monophosphate; Cytidine triphosphate; DG(22:5(4Z,7Z,10Z,13Z,16Z)/18:3(6Z,9Z,12Z)/0:0); Ethanolamine; Hydrogen Ion; L-Serine; O-Phosphoethanolamine; PC(22:5(4Z,7Z,10Z,13Z,16Z)/18:3(6Z,9Z,12Z)); PE(22:5(4Z,7Z,10Z,13Z,16Z)/18:3(6Z,9Z,12Z)); PS(22:5(4Z,7Z,10Z,13Z,16Z)/18:3(6Z,9Z,12Z)); Pyrophosphate

## References
PMID 22791820, PMID 10893425, PMID 19915674, PMID 1618328, PMID 16554811, PMID 15489334, PMID 9083101, PMID 14702039